Tricarboxylic acid cycle and glyoxylate/dicarboxylate metabolism in Homo sapiens
Subsystem of blankName (QuantitativeBiology/ai-hackathon-humangem), a genome-scale metabolic model of Homo sapiens. It holds 34 reactions and 47 genes.

1. (S)-malate:NAD+ oxidoreductase (MAR04141), EC 1.1.1.37
   H+ + NADH + OAA <=> malate + NAD+  (mitochondria)
   Genes: MDH2
   Evidence: PMID 6625603, 7305925

2. (S)-malate hydro-lyase (fumarate-forming) (MAR04410), EC 4.2.1.2
   fumarate + H2O <=> malate  (mitochondria)
   Genes: FH
   Evidence: PMID 7287666

3. acetyl-CoA:oxaloacetate C-acetyltransferase (thioester-hydrolysing) (MAR04145), EC 2.3.3.1, 2.3.3.3
   acetyl-CoA + H2O + OAA => citrate + CoA + H+  (mitochondria)
   Genes: CS
   Evidence: PMID 12549038
   Note: Essentials of Medical Biochemistry: With Clinical Cases (2011) page 130, ISBN:978008091688

4. citrate hydro-lyase (cis-aconitate-forming) (MAR04458), EC 4.2.1.3
   cis-aconitate + H2O <=> citrate  (mitochondria)
   Genes: ACO2
   Evidence: PMID 15263083, 16511074

5. acetyl-CoA:oxaloacetate C-acetyltransferase [(pro-S)-carboxymethyl-forming, ADP-phosphorylating] (MAR04149), EC 2.3.3.8
   ATP + citrate + CoA => acetyl-CoA + ADP + OAA + Pi  (cytosol)
   Genes: ACLY
   Evidence: PMID 1371749, 7417478

6. (S)-malate:NAD+ oxidoreductase (MAR04139), EC 1.1.1.37
   H+ + NADH + OAA <=> malate + NAD+  (cytosol)
   Genes: MDH1 or MDH1B
   Evidence: PMID 6625603, 7305925

7. (S)-malate hydro-lyase (fumarate-forming) (MAR04408), EC 4.2.1.2
   fumarate + H2O <=> malate  (cytosol)
   Genes: FH
   Evidence: PMID 7287666

8. citrate hydroxymutase (MAR04454), EC 4.2.1.3
   citrate <=> isocitrate  (cytosol)
   Genes: ACO1
   Evidence: PMID 15263083, 16511074

9. Isocitrate:NADP+ oxidoreductase (decarboxylating) (MAR00710), EC 1.1.1.42
   isocitrate + NADP+ <=> AKG + CO2 + NADPH  (cytosol)
   Genes: IDH1
   Evidence: PMID 10521434, 15173171

10. D-glycerate:NADP+ 2-oxidoreductase (MAR04465), EC 1.1.1.79, 1.1.1.81
   H+ + hydroxypyruvate + NADPH => glycerate + NADP+  (cytosol)
   Genes: GRHPR
   Evidence: PMID 2689175, 4835376, 8120891, 9463747

11. ATP:(R)-glycerate 2-phosphotransferase (MAR08781)
   ATP + glycerate => 2-phospho-D-glycerate + ADP + H+  (cytosol)

12. isocitrate hydro-lyase (cis-aconitate-forming) (MAR04589), EC 4.2.1.3
   cis-aconitate + H2O <=> isocitrate  (mitochondria)
   Genes: ACO2
   Evidence: PMID 15263083, 16511074

13. isocitrate:NAD+ oxidoreductase (decarboxylating) (MAR03957), EC 1.1.1.41
   isocitrate + NAD+ => AKG + CO2 + NADH  (mitochondria)
   Genes: IDH3G and IDH3B and IDH3A

14. Isocitrate:NADP+ oxidoreductase (decarboxylating) (MAR03958), EC 1.1.1.42
   isocitrate + NADP+ <=> AKG + CO2 + NADPH  (mitochondria)
   Genes: IDH2

15. MAR04209, EC 1.2.4.2
   AKG + H+ + thiamin-PP => 3-carboxy-1-hydroxypropyl-ThPP + CO2  (mitochondria)
   Genes: OGDH or DHTKD1
   Evidence: PMID 10676873, 3207422, 32160276

16. MAR06413, EC 1.2.4.2
   3-carboxy-1-hydroxypropyl-ThPP + lipoamide => S-succinyldihydrolipoamide + thiamin-PP  (mitochondria)
   Genes: OGDH or DHTKD1
   Evidence: PMID 10676873, 32160276

17. succinyl-CoA:enzyme N6-(dihydrolipoyl)lysine S-succinyltransferase (MAR06414), EC 2.3.1.61
   CoA + S-succinyldihydrolipoamide <=> dihydrolipoamide + succinyl-CoA  (mitochondria)
   Genes: DLST
   Evidence: PMID 8076640, 9620315, 32160276

18. succinyl-CoA:acetoacetate CoA-transferase (MAR03787), EC 2.8.3.5
   acetoacetate + succinyl-CoA => acetoacetyl-CoA + succinate  (mitochondria)
   Genes: OXCT1 or OXCT2
   Evidence: PMID 8751852

19. Succinate:CoA ligase (GDP-forming) (MAR04147), EC 6.2.1.4
   CoA + GTP + succinate <=> GDP + Pi + succinyl-CoA  (mitochondria)
   Genes: (SUCLG1 and SUCLG2) or (SUCLA2 and SUCLG1)
   Evidence: PMID 2943604, 3422742, 3956747, 9765291

20. Succinate:CoA ligase (ADP-forming) (MAR04152), EC 6.2.1.5
   ADP + Pi + succinyl-CoA <=> ATP + CoA + succinate  (mitochondria)
   Genes: (SUCLG1 and SUCLG2) or (SUCLA2 and SUCLG1)
   Evidence: PMID 2943604, 3956747, 9765291

21. succinate:quinone oxidoreductase (MAR04652), EC 1.3.5.1
   fumarate + ubiquinol <=> succinate + ubiquinone  (mitochondria)
   Genes: SDHA and SDHB and SDHC and SDHD
   Evidence: PMID 2843227

22. glycolate:oxygen 2-oxidoreductase (MAR07706), EC 1.1.3.15
   FAD + glycolate => FADH2 + glyoxalate  (peroxisome)
   Genes: HAO1 or HAO2

23. Glyoxylate:oxygen oxidoreductase (MAR07704), EC 1.1.3.15
   FAD + glyoxalate + H2O => FADH2 + H+ + oxalate  (peroxisome)
   Genes: HAO1 or HAO2

24. MAR08772, EC 2.7.1.3
   ATP + D-xylulose => ADP + D-xylulose-1-phosphate + H+  (cytosol)
   Genes: KHK

25. L-xylulose 1-phosphate glycolaldehyde-lyase (glycerone-phosphate-forming) (MAR08773), EC 4.1.2.13
   D-xylulose-1-phosphate <=> DHAP + glycolaldehyde  (cytosol)
   Genes: ALDOC or ALDOB or ALDOA

26. glycolaldehyde:NAD+ oxidoreductase (MAR08775), EC 1.2.1.4, 1.2.1.5
   glycolaldehyde + H2O + NAD+ => glycolate + 2 H+ + NADH  (cytosol)
   Genes: ALDH3B1 or ALDH3A2 or ALDH3A1 or ALDH3B2 or ALDH9A1 or ALDH7A1 or ALDH1A3

27. hydroxypyruvate carboxy-lyase (glycolaldehyde-forming) (MAR08774)
   H+ + hydroxypyruvate => CO2 + glycolaldehyde  (cytosol)

28. hydroxypyruvate carboxy-lyase (glycolaldehyde-forming) (MAR08777)
   H+ + hydroxypyruvate => CO2 + glycolaldehyde  (mitochondria)

29. glycolaldehyde:NAD+ oxidoreductase (MAR08778), EC 1.2.1.3
   glycolaldehyde + H2O + NAD+ => glycolate + 2 H+ + NADH  (mitochondria)
   Genes: ALDH3A2 or ALDH2 or ALDH1B1 or ALDH9A1 or ALDH7A1

30. glycolate:NADP+ oxidoreductase (MAR08779)
   glyoxalate + H+ + NADPH => glycolate + NADP+  (mitochondria)
   Genes: GRHPR

31. MAR08780, EC 1.1.1.27
   glyoxalate + H2O + NAD+ => 2 H+ + NADH + oxalate  (cytosol)
   Genes: LDHB or LDHC or LDHAL6A or LDHD or LDHAL6B

32. D-Glycerate:NAD+ 2-oxidoreductase (MAR08782), EC 1.1.1.79, 1.1.1.81
   H+ + hydroxypyruvate + NADH => glycerate + NAD+  (cytosol)
   Genes: GRHPR

33. Hydroxypyruvate Reductase (NADH) (MAR01453), EC 1.1.1.27
   3 H+ + 2 hydroxypyruvate + NADH => NAD+ + 2 (S)-Glycerate  (cytosol)
   Genes: LDHB or LDHA or LDHC or LDHAL6A or LDHD or LDHAL6B
   Evidence: PMID 14635115, 5635456

34. Malate Dehydrogenase, Peroxisomal (MAR08981)
   NAD+ + malate <=> H+ + NADH + OAA  (peroxisome)
   Evidence: PMID 17173541

Genes: IDH1, OXCT1, OXCT2, IDH3G, IDH3B, IDH3A, IDH2, MDH1, MDH1B, MDH2, CS, SUCLG1, SUCLG2, SUCLA2, ACLY, OGDH, DHTKD1, FH, ACO1, ACO2, GRHPR, SDHA, SDHB, SDHC, SDHD, DLST, HAO1, HAO2, KHK, ALDOC, ALDOB, ALDOA, ALDH3B1, ALDH3A2, ALDH3A1, ALDH3B2, ALDH9A1, ALDH7A1, ALDH1A3, ALDH2, ALDH1B1, LDHB, LDHC, LDHAL6A, LDHD, LDHAL6B, LDHA